One subsystem of SRR9275340.asm1 (Gibbons-Lab/2021_microbiome_course_data), a genome-scale metabolic model of an organism or community that the file does not name: 14 reactions and 13 genes.
The model file names no subsystems; reactions are grouped by the subsystem or pathway that their identifiers have in BiGG, VMH, KEGG or MetaCyc, so a group may be only a fragment of its pathway.

1. Sedoheptulose 1,7-bisphosphate D-glyceraldehyde-3-phosphate-lyase, EC 4.1.2.13
   Sedoheptulose 1,7-bisphosphate <=> Dihydroxyacetone phosphate + D-Erythrose 4-phosphate  (cytosol)
   Genes: k141_141_71
   Rhea 30167, 30168; KEGG R01829; MetaNetX MNXR99461

2. Transaldolase, EC 2.2.1.2
   Glyceraldehyde 3-phosphate + Sedoheptulose 7-phosphate <=> D-Erythrose 4-phosphate + D-Fructose 6-phosphate  (cytosol)
   Genes: k141_50_54
   Rhea 17053, 17054; KEGG R01827; MetaNetX MNXR104715

3. Transketolase, EC 2.2.1.1
   D-Erythrose 4-phosphate + D-Xylulose 5-phosphate <=> D-Fructose 6-phosphate + Glyceraldehyde 3-phosphate  (cytosol)
   Genes: k141_50_55
   Rhea 27626, 27627; KEGG R01830; MetaNetX MNXR104869

4. Transketolase, EC 2.2.1.1
   Alpha-D-Ribose 5-phosphate + D-Xylulose 5-phosphate <=> Glyceraldehyde 3-phosphate + Sedoheptulose 7-phosphate  (cytosol)
   Genes: k141_50_55
   MetaNetX MNXR104868

5. Glucose 6-phosphate dehydrogenase, EC 1.1.1.363, 1.1.1.49
   D-Glucose 6-phosphate + NADP+ <=> 6-phospho-D-glucono-1,5-lactone + H+ + NADPH  (cytosol)
   Genes: k141_141_649
   Rhea 15841, 15842; KEGG R00835; MetaNetX MNXR99907

6. 6-phosphogluconolactonase, EC 3.1.1.31
   6-phospho-D-glucono-1,5-lactone + H2O => 6-Phospho-D-gluconate + H+  (cytosol)
   Genes: k141_141_647 or k141_141_649
   Rhea 12556, 12557; KEGG R02035; MetaNetX MNXR102539

7. 6-phosphogluconate dehydratase, EC 4.2.1.12
   6-Phospho-D-gluconate => 2-Dehydro-3-deoxy-D-gluconate 6-phosphate + H2O  (cytosol)
   Genes: k141_141_543 or k141_30_1
   Rhea 17277, 17278; KEGG R02036; MetaNetX MNXR97898

8. 2-dehydro-3-deoxy-phosphogluconate aldolase, EC 4.1.2.14, 4.1.2.55
   2-Dehydro-3-deoxy-D-gluconate 6-phosphate => Glyceraldehyde 3-phosphate + Pyruvate  (cytosol)
   Rhea 17089, 17090; KEGG R05605; MetaNetX MNXR97897

9. Phosphogluconate dehydrogenase, EC 1.1.1.351, 1.1.1.44
   6-Phospho-D-gluconate + NADP+ => CO2 + NADPH + D-Ribulose 5-phosphate  (cytosol)
   Genes: k141_141_194 or k141_141_646
   Rhea 10116, 10117; KEGG R01528; MetaNetX MNXR100389

10. Ribulose 5-phosphate 3-epimerase, EC 5.1.3.1
   D-Ribulose 5-phosphate <=> D-Xylulose 5-phosphate  (cytosol)
   Genes: k141_72_35
   Rhea 13677, 13678; KEGG R01529; MetaNetX MNXR104083

11. Phosphoketolase (xylulose-5-phosphate utilizing)
   Phosphate + D-Xylulose 5-phosphate => Acetyl phosphate + Glyceraldehyde 3-phosphate + H2O  (cytosol)
   Genes: k141_72_144

12. Ribose-5-phosphate isomerase, EC 5.3.1.6
   Alpha-D-Ribose 5-phosphate <=> D-Ribulose 5-phosphate  (cytosol)
   Genes: k141_141_361
   MetaNetX MNXR104084

13. Glucose 6 phosphate isomerase, EC 5.1.3.15, 5.3.1.9
   D-Glucose 6-phosphate <=> Beta D glucose 6 phosphate  (cytosol)
   Genes: k141_141_233
   MetaNetX MNXR99909

14. Beta-D-Glucose-6-phosphate NADP+ 1-oxoreductase, EC 1.1.1.363, 1.1.1.49
   Beta D glucose 6 phosphate + NADP+ => 6-phospho-D-glucono-1,5-lactone + H+ + NADPH  (cytosol)
   Genes: k141_141_649
   KEGG R02736; MetaNetX MNXR99903

Subsystem: Pentose phosphate pathway